Arginine and proline metabolism in Lactobacillus kunkeei EFB6
Subsystem of AGORA2 Lactobacillus kunkeei EFB6, a genome-scale metabolic model of Lactobacillus kunkeei EFB6, version 2.01. It holds 5 reactions and 7 genes.
Reactions are grouped by the subsystem they have in other AGORA2 strains.

1. 5-deoxyadenosine nuclosidase
   5-Deoxyadenosine + H2O => 5-deoxyribose + Adenine  (cytoplasm)

2. L-Erythro-4-Hydroxyglutamate:2-Oxoglutarate Aminotransferase, EC 2.6.1.1
   2-Oxoglutarate + erythro-4-hydroxy-L-glutamate(1-) => 4-hydroxy-2-oxoglutarate(2-) + L-glutamate  (cytoplasm)
   Genes: LAKU_RS01010 or LAKU_RS05910 or LAKU_RS06330 or LAKU_RS06765

3. glutamate 5-kinase, EC 2.7.2.11
   ATP + L-glutamate => ADP + L-Glutamate 5-phosphate  (cytoplasm)
   Genes: LAKU_RS06070

4. Glutamate-5-semialdehyde dehydrogenase, reversible, EC 1.2.1.41
   L-Glutamate 5-phosphate + H+ + NADPH <=> L-Glutamate 5-semialdehyde + NADP+ + phosphate  (cytoplasm)
   Genes: LAKU_RS06065

5. methylthioadenosine nucleosidase, EC 3.2.2.16
   5-Methylthioadenosine + H2O => 5-Methylthio-D-ribose + Adenine  (cytoplasm)
   Genes: LAKU_RS03525 and LAKU_RS03525

Genes: LAKU_RS01010, LAKU_RS05910, LAKU_RS06330, LAKU_RS06765, LAKU_RS06065, LAKU_RS06070, LAKU_RS03525